Oxidative phosphorylation - Lactobacillus johnsonii FI9785
KEGG pathway ljf00190
Organism: Lactobacillus johnsonii FI9785 (Prokaryotes > Bacteria > Bacilli > Lactobacillus)
Projected from a reference pathway through KEGG orthologs, so not all of it need apply to this organism.
Class: Metabolism > Energy metabolism

[Genes]
  cydA (FI9785_1761): cytochrome d ubiquinol oxidase subunit I [K00425; EC 7.1.1.7]
  cydB (FI9785_1762): cytochrome d ubiquinol oxidase, subunit II [K00426; EC 7.1.1.7]
  atpA (FI9785_1270): ATP synthase F1, alpha subunit [K02111; EC 7.1.2.2, 7.2.2.1]
  atpD (FI9785_1268): ATP synthase F1, beta subunit [K02112; EC 7.1.2.2, 7.2.2.1]
  atpG (FI9785_1269): ATP synthase F1, gamma subunit [K02115]
  atpH (FI9785_1271): ATP synthase F1, delta subunit [K02113]
  atpC (FI9785_1267): ATP synthase F1, epsilon subunit [K02114]
  atpB (FI9785_1274): ATP synthase F0, A subunit [K02108]
  atpF (FI9785_1272): ATP synthase F0, B subunit [K02109]
  atpE (FI9785_1273): ATP synthase C chain [K02110]
  aha1 (FI9785_799): H(+)-transporting ATPase [K01535; EC 7.1.2.1]
  ppa (FI9785_1010): putative manganese-dependent inorganic pyrophosphatase [K15986; EC 3.6.1.1]

[Modules complete in this genome]
  F-type ATPase, prokaryotes and chloroplasts (M00157)
